Aromatic Compound degradation in an organism or community that the file does not name
Subsystem of NT5051 (franciscozorrilla/melanie_screen_GEMs), a genome-scale metabolic model of an organism or community that the file does not name. It holds 3 reactions.
The model file names no subsystems; reactions are grouped by the subsystem or pathway that their identifiers have in BiGG, VMH, KEGG or MetaCyc, so a group may be only a fragment of its pathway.

- P-Cresol [periplasm] <=> P-Cresol [extracellular space]. P-cresol transport vis diffusion (extra-organism to periplasm), no gene assigned.
- H2O + P-Cresol + 2 Periplasmic cytochromes c type oxidized => 2 H+ + 4-Hydroxy-benzyl alcohol + 2 Periplasmic cytochromes c type - reduced in the periplasm. P-cresol methylhydroxylase (membrane bound, enzyme), no gene assigned.
- Menaquinone 8 [cytosol] + 4-Hydroxy-benzyl alcohol [periplasm] => Menaquinol 8 [cytosol] + 4-Hydroxybenzaldehyde [periplasm]. P-cresol methylhydroxylase / 4-hydroxybenzyl alcohol dehydrogenase(membrane bound, enzyme), no gene assigned.